One subsystem of E_coli_HM605 (behzadk/ParaGEM), a genome-scale metabolic model of an organism or community that the file does not name: 185 reactions and 187 genes.
The model file names no subsystems; reactions are grouped by the subsystem or pathway that their identifiers have in BiGG, VMH, KEGG or MetaCyc, so a group may be only a fragment of its pathway.

1. 4-amino-4-deoxychorismate synthase, EC 2.6.1.85
   Chorismate + L-Glutamine → 4-amino-4-deoxychorismate + L-Glutamate  (cytosol)
   Genes: EIL72487_1 and EIL79455_1

2. 4-aminobenzoate synthase, EC 4.1.3.38
   4-amino-4-deoxychorismate → 4-Aminobenzoate + H+ + Pyruvate  (cytosol)
   Genes: EIL76991_1 or EIL76992_1

3. Dihydropteroate synthase, EC 2.5.1.15
   4-Aminobenzoate + 6-hydroxymethyl-dihydropterin pyrophosphate → Dihydropteroate + Diphosphate  (cytosol)
   Genes: EIL73525_1 or EIL82620_1

4. Dihydrofolate synthase, EC 6.3.2.17
   ATP + Dihydropteroate + L-Glutamate → ADP + 7,8-Dihydrofolate + H+ + Phosphate  (cytosol)
   Genes: EIL71132_1

5. Dihydrofolate reductase, EC 1.5.1.3
   7,8-Dihydrofolate + H+ + NADPH ⇌ NADP+ + 5,6,7,8-Tetrahydrofolate  (cytosol)
   Genes: EIL72833_1 or EIL82461_1

6. 1-deoxy-D-xylulose 5-phosphate synthase, EC 2.2.1.7
   Glyceraldehyde 3-phosphate + H+ + Pyruvate → CO2 + 1-deoxy-D-xylulose 5-phosphate  (cytosol)
   Genes: EIL75112_1

7. 1-deoxy-D-xylulose reductoisomerase, EC 1.1.1.267
   1-deoxy-D-xylulose 5-phosphate + H+ + NADPH → 2-C-methyl-D-erythritol 4-phosphate + NADP+  (cytosol)
   Genes: EIL82503_1

8. 2-C-methyl-D-erythritol 4-phosphate cytidylyltransferase, EC 2.7.7.60
   2-C-methyl-D-erythritol 4-phosphate + CTP + H+ → 4-(cytidine 5'-diphospho)-2-C-methyl-D-erythritol + Diphosphate  (cytosol)
   Genes: EIL77884_1

9. 4-(cytidine 5'-diphospho)-2-C-methyl-D-erythritol kinase, EC 2.7.1.148
   4-(cytidine 5'-diphospho)-2-C-methyl-D-erythritol + ATP → 2-phospho-4-(cytidine 5'-diphospho)-2-C-methyl-D-erythritol + ADP + H+  (cytosol)
   Genes: EIL80279_1

10. 2-C-methyl-D-erythritol 2,4-cyclodiphosphate synthase, EC 4.6.1.12
   2-phospho-4-(cytidine 5'-diphospho)-2-C-methyl-D-erythritol → 2-C-methyl-D-erythritol 2,4-cyclodiphosphate + CMP  (cytosol)
   Genes: EIL77885_1

11. 2C-methyl-D-erythritol 2,4 cyclodiphosphate dehydratase
   2-C-methyl-D-erythritol 2,4-cyclodiphosphate + NADH → 1-hydroxy-2-methyl-2-(E)-butenyl 4-diphosphate + H2O + NAD+  (cytosol)
   Genes: EIL70724_1 or EIL70784_1

12. 1-hydroxy-2-methyl-2-(E)-butenyl 4-diphosphate reductase (dmpp), EC 1.17.1.2
   H+ + 1-hydroxy-2-methyl-2-(E)-butenyl 4-diphosphate + NADH → Dimethylallyl diphosphate + H2O + NAD+  (cytosol)
   Genes: EIL76488_1 or EIL82388_1

13. Dimethylallyltranstransferase, EC 2.5.1.1
   Dimethylallyl diphosphate + Isopentenyl diphosphate → Geranyl diphosphate + Diphosphate  (cytosol)
   Genes: EIL75111_1

14. Geranyltranstransferase, EC 2.5.1.10
   Geranyl diphosphate + Isopentenyl diphosphate → Farnesyl diphosphate + Diphosphate  (cytosol)
   Genes: EIL75111_1

15. Octaprenyl pyrophosphate synthase, EC 2.5.1.90
   Farnesyl diphosphate + 5 Isopentenyl diphosphate → All-trans-Octaprenyl diphosphate + 5 Diphosphate  (cytosol)
   Genes: EIL73535_1

16. 1,4-dihydroxy-2-naphthoate octaprenyltransferase
   1,4-Dihydroxy-2-naphthoate + All-trans-Octaprenyl diphosphate → 2-Demethylmenaquinone 8 + CO2 + H+ + Diphosphate  (cytosol)
   Genes: EIL79161_1

17. S-adenosylmethione:2-demethylmenaquinone methyltransferase
   2-Demethylmenaquinone 8 + S-Adenosyl-L-methionine → S-Adenosyl-L-homocysteine + H+ + Menaquinone 8  (cytosol)
   Genes: EIL72362_1 or EIL79162_1 or EIL80972_1

18. L-aspartate oxidase
   L-Aspartate + Menaquinone 8 → H+ + Iminoaspartate + Menaquinol 8  (cytosol)
   Genes: EIL70611_1

19. Quinolinate synthase, EC 2.5.1.72
   Dihydroxyacetone phosphate + Iminoaspartate → 2 H2O + Phosphate + Quinolinate  (cytosol)
   Genes: EIL76033_1

20. Nicotinate-nucleotide diphosphorylase (carboxylating), EC 2.4.2.19
   2 H+ + 5-Phospho-alpha-D-ribose 1-diphosphate + Quinolinate → CO2 + Nicotinate D-ribonucleotide + Diphosphate  (cytosol)
   Genes: EIL80232_1 or EIL82571_1

21. 1,4-dihydroxy-2-naphthoate octaprenyltransferase, EC 2.5.1.74
   1,4-Dihydroxy-2-naphthoate + H+ + All-trans-Octaprenyl diphosphate → 2-Demethylmenaquinol 8 + CO2 + Diphosphate  (cytosol)
   Genes: EIL79161_1

22. S-adenosylmethione:2-demthylmenaquinole methyltransferase (menaquinone 8), EC 2.1.1.163
   2-Demethylmenaquinol 8 + S-Adenosyl-L-methionine → S-Adenosyl-L-homocysteine + H+ + Menaquinol 8  (cytosol)
   Genes: EIL80972_1 or EIL81109_1

23. Hydroxybenzoate octaprenyltransferase, EC 2.5.1.39
   4-Hydroxybenzoate + All-trans-Octaprenyl diphosphate → 3-Octaprenyl-4-hydroxybenzoate + Diphosphate  (cytosol)
   Genes: EIL81420_1

24. Octaprenyl-hydroxybenzoate decarboxylase, EC 4.1.1.98
   3-Octaprenyl-4-hydroxybenzoate + H+ → 2-Octaprenylphenol + CO2  (cytosol)
   Genes: EIL71281_1 or EIL80980_1 or (EIL71281_1 and EIL80980_1)

25. 2-Octaprenylphenol hydroxylase
   2-Octaprenylphenol + 0.5 O2 → 2-Octaprenyl-6-hydroxyphenol  (cytosol)
   Genes: EIL80974_1

26. Undecaprenyl diphosphate synthase, EC 2.5.1, 2.5.1.31, 2.5.1.
   Farnesyl diphosphate + 8 Isopentenyl diphosphate → 8 Diphosphate + Undecaprenyl diphosphate  (cytosol)
   Genes: EIL82502_1

27. Isopentenyl-diphosphate D-isomerase, EC 5.3.3.2
   Isopentenyl diphosphate ⇌ Dimethylallyl diphosphate  (cytosol)
   Genes: EIL71339_1 or EIL78145_1

28. 1-hydroxy-2-methyl-2-(E)-butenyl 4-diphosphate reductase (ipdp), EC 1.17.1.2
   H+ + 1-hydroxy-2-methyl-2-(E)-butenyl 4-diphosphate + NADH → H2O + Isopentenyl diphosphate + NAD+  (cytosol)
   Genes: EIL76488_1 or EIL82388_1

29. 2C-methyl-D-erythritol 2,4 cyclodiphosphate dehydratase
   2-C-methyl-D-erythritol 2,4-cyclodiphosphate + 2 Flavodoxin reduced + H+ → 2 Flavodoxin semi oxidized + 1-hydroxy-2-methyl-2-(E)-butenyl 4-diphosphate + H2O  (cytosol)
   Genes: (EIL70724_1 and EIL75803_1) or (EIL70724_1 and EIL78139_1)

30. Pyridoxine 5'-phosphate synthase
   1-deoxy-D-xylulose 5-phosphate + NAD+ + O-Phospho-4-hydroxy-L-threonine → CO2 + H+ + 2 H2O + NADH + Pyridoxine 5'-phosphate + Phosphate  (cytosol)
   Genes: EIL82207_1 or (EIL70600_1 and EIL82454_1)

31. Pyridoxine 5'-phosphate oxidase, EC 1.4.3.5
   O2 + Pyridoxine 5'-phosphate → Hydrogen peroxide + Pyridoxal 5'-phosphate  (cytosol)
   Genes: EIL72865_1 or EIL81982_1

32. D-alanine transaminase
   D-Alanine + Pyridoxal 5'-phosphate → Pyridoxamine 5'-phosphate + Pyruvate  (cytosol)
   Genes: EIL70587_1 or EIL76324_1

33. Hypothetical enyme, EC 3.1.3.74
   H2O + Pyridoxamine 5'-phosphate → Phosphate + Pyridoxamine  (cytosol)
   Genes: EIL75820_1

34. Pyridoxamine kinase, EC 2.7.1.35
   ATP + Pyridoxamine → ADP + H+ + Pyridoxamine 5'-phosphate  (cytosol)
   Genes: EIL70838_1

35. Pyridoxamine 5'-phosphate oxidase, EC 1.4.3.5
   H2O + O2 + Pyridoxamine 5'-phosphate → Hydrogen peroxide + Ammonium + Pyridoxal 5'-phosphate  (cytosol)
   Genes: EIL72865_1 or EIL81982_1

36. Alanine transaminase
   L-Alanine + Pyridoxal 5'-phosphate → Pyridoxamine 5'-phosphate + Pyruvate  (cytosol)
   Genes: EIL70587_1 or EIL76324_1

37. Pyridoxal 5-phosphate phosphatase, EC 3.1.3.74
   H2O + Pyridoxal 5'-phosphate → Phosphate + Pyridoxal  (cytosol)
   Genes: EIL75327_1 or EIL75820_1 or EIL76100_1 or EIL80943_1

38. Pyridoxal kinase, EC 2.7.1.35
   ATP + Pyridoxal → ADP + H+ + Pyridoxal 5'-phosphate  (cytosol)
   Genes: EIL70838_1 or EIL72863_1

39. Pyridoxine 5-phosphate phosphatase, EC 3.1.3.74
   H2O + Pyridoxine 5'-phosphate → Phosphate + Pyridoxine  (cytosol)
   Genes: EIL75820_1 or EIL76100_1

40. Pyridoxine kinase, EC 2.7.1.35
   ATP + Pyridoxine → ADP + H+ + Pyridoxine 5'-phosphate  (cytosol)
   Genes: EIL70838_1

41. Thiazole phosphate synthesis
   ATP + L-Cysteine + 1-deoxy-D-xylulose 5-phosphate + L-Tyrosine → 4-Methyl-5-(2-phosphoethyl)-thiazole + L-Alanine + AMP + CO2 + H+ + H2O + Diphosphate + 4-Hydroxy-benzyl alcohol  (cytosol)
   Genes: (EIL70572_1 and EIL75109_1 and EIL81081_1 and EIL81082_1 and EIL81083_1 and EIL81084_1) or (EIL70844_1 and EIL73463_1 and EIL77613_1 and EIL77616_1 and EIL77617_1 and EIL77618_1)

42. Thiamine-phosphate diphosphorylase, EC 2.5.1.3
   2-Methyl-4-amino-5-hydroxymethylpyrimidine diphosphate + 4-Methyl-5-(2-phosphoethyl)-thiazole + H+ → Diphosphate + Thiamin monophosphate  (cytosol)
   Genes: EIL81080_1

43. Thiamine-phosphate kinase, EC 2.7.4.16
   ATP + Thiamin monophosphate → ADP + Thiamine diphosphate  (cytosol)
   Genes: EIL75109_1 or EIL75115_1

44. 2-oxoglutarate decarboxylase, EC 4.1.1.71
   2-Oxoglutarate + H+ + Thiamine diphosphate → CO2 + Succinate semialdehyde-thiamin diphosphate anion  (cytosol)
   Genes: EIL71307_1

45. 2-succinyl-6-hydroxy-2,4-cyclohexadiene 1-carboxylate synthase
   Isochorismate + Succinate semialdehyde-thiamin diphosphate anion → 2-Succinyl-6-hydroxy-2,4-cyclohexadiene-1-carboxylate + Pyruvate + Thiamine diphosphate  (cytosol)
   Genes: EIL71307_1

46. O-succinylbenzoate-CoA synthase, EC 4.2.1.113
   2-Succinyl-6-hydroxy-2,4-cyclohexadiene-1-carboxylate → H2O + O-Succinylbenzoate  (cytosol)
   Genes: EIL71304_1

47. O-succinylbenzoate-CoA ligase, EC 6.2.1.26
   ATP + CoA + O-Succinylbenzoate → AMP + Diphosphate + O-Succinylbenzoyl-CoA  (cytosol)
   Genes: EIL71303_1

48. 1,4-dihydroxy-2-napthoyl-CoA synthase
   H+ + O-Succinylbenzoyl-CoA → 1,4-dihydroxy-2-napthoyl-CoA + H2O  (cytosol)
   Genes: EIL71305_1

49. 1,4-dihydroxy-2-napthoyl-CoA thioesterase
   1,4-dihydroxy-2-napthoyl-CoA + H2O → CoA + 1,4-Dihydroxy-2-naphthoate + H+  (cytosol)
   Genes: EIL76012_1

50. Naphthoate synthase, EC 4.1.3.36
   O-Succinylbenzoyl-CoA → CoA + 1,4-Dihydroxy-2-naphthoate  (cytosol)
   Genes: EIL71305_1 or EIL75172_1

51. Thiamin pyrophosphatase, EC 3.6.1.15
   H2O + Thiamine diphosphate → H+ + Phosphate + Thiamin monophosphate  (cytosol)
   Genes: EIL77199_1

52. Thiazole phosphate synthesis
   ATP + Dehydroglycine + 1-deoxy-D-xylulose 5-phosphate + H+ + IscS with bound sulfur + NADPH → 4-Methyl-5-(2-phosphoethyl)-thiazole + AMP + CO2 + 2 H2O + IscS sulfur acceptor protein + NADP+ + Diphosphate  (cytosol)
   Genes: EIL70572_1 and EIL75109_1 and EIL81081_1 and EIL81082_1 and EIL81084_1

53. ISC Cysteine desulfuration
   L-Cysteine + IscS sulfur acceptor protein → L-Alanine + IscS with bound sulfur  (cytosol)
   Genes: EIL70572_1

54. ISC [2Fe-2S] regeneration
   [2Fe-1S] desulfurated iron-sulfur cluster + IscS with bound sulfur + IscU scaffold protein → 4 H+ + IscS sulfur acceptor protein + IscU with bound [2Fe-2S] cluster  (cytosol)
   Genes: EIL70571_1 and EIL70572_1

55. ISC [2Fe-2S] Synthesis II
   FADH2 + 2 Fe2+ + 2 IscS with bound sulfur + IscU with bound [2Fe-2S] cluster → FAD + 6 H+ + 2 IscS sulfur acceptor protein + IscU with two bound [2Fe-2S] clusters  (cytosol)
   Genes: EIL70571_1 and EIL70572_1 and EIL80921_1

56. ISC [4Fe-4S] Reduction
   FADH2 + 2 H+ + IscU with two bound [2Fe-2S] clusters → FAD + IscU with bound [4Fe-4S] cluster  (cytosol)
   Genes: EIL70571_1

57. ISC [4Fe-4S] Transfer
   4 H+ + IscU with bound [4Fe-4S] cluster → [4Fe-4S] iron-sulfur cluster + IscU scaffold protein  (cytosol)
   Genes: EIL70570_1 and EIL70571_1

58. Iron-sulfur cluster damage (peroxide, spontaneous)
   2 [4Fe-4S] iron-sulfur cluster + 2 H+ + Hydrogen peroxide → 2 [3Fe-4S] damaged iron-sulfur cluster + 2 Fe3+ + 2 H2O  (cytosol)
   Genes: none (spontaneous)

59. Iron-sulfur cluster repair
   [3Fe-4S] damaged iron-sulfur cluster + Fe2+ → [4Fe-4S] iron-sulfur cluster  (cytosol)
   Genes: EIL81933_1

60. Iron-sulfur cluster damage (nitrous oxide, spontaneous)
   2 [4Fe-4S] iron-sulfur cluster + 2 H+ + 2 Nitric oxide → 2 [3Fe-4S] damaged iron-sulfur cluster + 2 Fe3+ + H2O + Nitrous oxide  (cytosol)
   Genes: none (spontaneous)

61. Fe(III) reduction
   FADH2 + 2 Fe3+ → FAD + 2 Fe2+ + 2 H+  (cytosol)
   Genes: EIL80981_1

62. Ferrochelatase, EC 4.99.1.1
   Fe2+ + Protoporphyrin → 2 H+ + Protoheme  (cytosol)
   Genes: EIL75447_1

63. SUF [2Fe-2S] Synthesis II
   ATP + FADH2 + 2 Fe2+ + H2O + SufBCD with bound [2Fe-2S] cluster + 2 SufSE with bound sulfur → ADP + FAD + 7 H+ + Phosphate + SufBCD with two bound [2Fe-2S] clusters + 2 SufSE sulfur acceptor complex  (cytosol)
   Genes: EIL72666_1 and EIL72667_1 and EIL72668_1 and EIL72687_1 and EIL72688_1 and EIL80921_1

64. SUF [4Fe-4S] Reduction
   FADH2 + 2 H+ + SufBCD with two bound [2Fe-2S] clusters → FAD + SufBCD with bound [4Fe-4S] cluster  (cytosol)
   Genes: EIL72666_1 and EIL72667_1 and EIL72668_1

65. SUF [4Fe-4S] Transfer
   4 H+ + SufBCD with bound [4Fe-4S] cluster → [4Fe-4S] iron-sulfur cluster + SufBCD scaffold complex  (cytosol)
   Genes: EIL72666_1 and EIL72667_1 and EIL72668_1 and EIL72669_1

66. Lipoate synthase
   [4Fe-4S] iron-sulfur cluster + 2 S-Adenosyl-L-methionine + H+ + NAD+ + Octanoate (protein bound) → [2Fe-2S] iron-sulfur cluster + 2 5'-Deoxyadenosine + 2 Fe2+ + Lipoate (protein bound) + 2 L-Methionine + NADH  (cytosol)
   Genes: EIL75736_1

67. Biotin synthase
   [2Fe-2S] iron-sulfur cluster + S-Adenosyl-L-methionine + Dethiobiotin → [2Fe-1S] desulfurated iron-sulfur cluster + Biotin + 5'-Deoxyadenosine + H+ + L-Methionine  (cytosol)
   Genes: EIL76092_1

68. SUF [2Fe-2S] regeneration
   [2Fe-1S] desulfurated iron-sulfur cluster + ATP + H2O + SufBCD scaffold complex + SufSE with bound sulfur → ADP + 5 H+ + Phosphate + SufBCD with bound [2Fe-2S] cluster + SufSE sulfur acceptor complex  (cytosol)
   Genes: EIL72666_1 and EIL72667_1 and EIL72668_1 and EIL72687_1 and EIL72688_1

69. SUF [2Fe-2S] Transfer
   4 H+ + SufBCD with bound [2Fe-2S] cluster → [2Fe-2S] iron-sulfur cluster + SufBCD scaffold complex  (cytosol)
   Genes: EIL72666_1 and EIL72667_1 and EIL72668_1 and EIL72669_1

70. SUF Cysteine desulfuration
   L-Cysteine + SufSE sulfur acceptor complex → L-Alanine + SufSE with bound sulfur  (cytosol)
   Genes: EIL72687_1 and EIL72688_1

71. Biotin synthase, EC 2.8.1.6
   Dethiobiotin + 2 Sulfur ⇌ Biotin + Hydrogen sulfide  (cytosol)

72. 5'-deoxyadenosine nuclosidase
   5'-Deoxyadenosine + H2O → 5'-deoxyribose + Adenine  (cytosol)
   Genes: EIL82515_1

73. Sirohydrochlorin ferrochelatase, EC 4.99.1.4
   Fe2+ + Sirohydrochlorin → 3 H+ + Siroheme  (cytosol)
   Genes: EIL79447_1

74. ISC [2Fe-2S] Transfer
   4 H+ + IscU with bound [2Fe-2S] cluster → [2Fe-2S] iron-sulfur cluster + IscU scaffold protein  (cytosol)
   Genes: EIL70570_1 and EIL70571_1

75. MoaD sulfuration (nadh, assumed)
   IscS with bound sulfur + MoaD Protein with bound AMP + NADH → AMP + IscS sulfur acceptor protein + MoaD Protein with thiocarboxylate + NAD+  (cytosol)
   Genes: EIL70572_1 and EIL76139_1

76. Molybdopterin synthase
   Cyclic pyranopterin monophosphate + Cu2+ + 2 MoaD Protein with thiocarboxylate → 5 H+ + 2 MoaD Protein with carboxylate + Molybdopterin  (cytosol)
   Genes: EIL76138_1 and EIL76139_1

77. Molybdopterin synthase sulfurylase
   ATP + H+ + MoaD Protein with carboxylate → MoaD Protein with bound AMP + Diphosphate  (cytosol)
   Genes: EIL76250_1

78. Molybdopterin adenylyltransferase, EC 2.7.7.75
   ATP + H+ + Molybdopterin → Adenylated molybdopterin + Diphosphate  (cytosol)
   Genes: EIL76141_1 or EIL82406_1

79. Bis-molybdenum cofactor synthase
   Molybdenum cofactor + Adenylated molybdopterin → AMP + Bis-molybdenum cofactor + Cu2+  (cytosol)
   Genes: EIL76249_1

80. Bis-molybdopterin guanine dinucleotide synthase (single GDP)
   Bis-molybdenum cofactor + GTP + H+ → Bis-molybdopterin mono-guanine dinucleotide + Diphosphate  (cytosol)
   Genes: EIL78961_1 or (EIL78961_1 and EIL78962_1)

81. Bis-molybdopterin guanine dinucleotide synthase
   Bis-molybdopterin mono-guanine dinucleotide + GTP + H+ → Bis-molybdopterin guanine dinucleotide + Diphosphate  (cytosol)
   Genes: EIL78961_1 or (EIL78961_1 and EIL78962_1)

82. Molybdenum cofactor synthase
   2 H+ + Molybdate + Adenylated molybdopterin → AMP + Cu2+ + H2O + Molybdenum cofactor  (cytosol)
   Genes: EIL76249_1

83. Gamma-glutamylcysteine synthetase, EC 6.3.2.2
   ATP + L-Cysteine + L-Glutamate → ADP + Gamma-L-Glutamyl-L-cysteine + H+ + Phosphate  (cytosol)
   Genes: EIL77597_1

84. Glutathione synthetase, EC 6.3.2.3
   ATP + Gamma-L-Glutamyl-L-cysteine + Glycine → ADP + Reduced glutathione + H+ + Phosphate  (cytosol)
   Genes: EIL78327_1

85. Formaldehyde glutathione ligase (spontaneous), EC 4.4.1.22
   Formaldehyde + Reduced glutathione ⇌ Hydroxymethylglutathione  (cytosol)
   Genes: none (spontaneous)

86. Formaldehyde dehydrogenase, EC 1.1.1, 1.1.1.284
   Hydroxymethylglutathione + NAD+ ⇌ S-Formylglutathione + H+ + NADH  (cytosol)
   Genes: EIL75170_1

87. S-Formylglutathione hydralase, EC 3.1.2.12
   S-Formylglutathione + H2O → Formate + Reduced glutathione + H+  (cytosol)
   Genes: EIL71691_1 or EIL75171_1

88. Glutathione oxidoreductase, EC 1.8.1.7
   Oxidized glutathione + H+ + NADPH ⇌ 2 Reduced glutathione + NADP+  (cytosol)
   Genes: EIL79304_1

89. Glutamyl-tRNA synthetase, EC 6.1.1.24
   ATP + L-Glutamate + TRNA (Glu) → AMP + L-Glutamyl-tRNA(Glu) + Diphosphate  (cytosol)
   Genes: EIL70952_1 or EIL82531_1

90. Glutamyl-tRNA reductase, EC 1.2.1.70
   L-Glutamyl-tRNA(Glu) + H+ + NADPH → L-Glutamate 1-semialdehyde + NADP+ + TRNA (Glu)  (cytosol)
   Genes: EIL80277_1

91. Glutamate-1-semialdehyde aminotransferase, EC 5.4.3.8
   L-Glutamate 1-semialdehyde ⇌ 5-Amino-4-oxopentanoate  (cytosol)
   Genes: EIL82520_1

92. Porphobilinogen synthase, EC 4.2.1.24
   2 5-Amino-4-oxopentanoate → H+ + 2 H2O + Porphobilinogen  (cytosol)
   Genes: EIL75160_1

93. Hydroxymethylbilane synthase, EC 4.3.1.8
   H2O + 4 Porphobilinogen → Hydroxymethylbilane + 4 Ammonium  (cytosol)
   Genes: EIL80919_1

94. Uroporphyrinogen-III synthase, EC 4.2.1.75
   Hydroxymethylbilane → H2O + Uroporphyrinogen III  (cytosol)
   Genes: EIL80918_1

95. Uroporphyrinogen methyltransferase, EC 2.1.1.107
   2 S-Adenosyl-L-methionine + Uroporphyrinogen III → 2 S-Adenosyl-L-homocysteine + Dihydrosirohydrochlorin + H+  (cytosol)
   Genes: EIL79447_1 or EIL80917_1

96. Sirohydrochlorin dehydrogenase (NAD), EC 1.3.1.76
   Dihydrosirohydrochlorin + NAD+ → H+ + NADH + Sirohydrochlorin  (cytosol)
   Genes: EIL79447_1

97. Uroporphyrinogen decarboxylase (uroporphyrinogen III), EC 4.1.1.37
   4 H+ + Uroporphyrinogen III → 4 CO2 + Coproporphyrinogen III  (cytosol)
   Genes: EIL81076_1

98. Coproporphyrinogen oxidase (O2 required), EC 1.3.3.3
   Coproporphyrinogen III + 2 H+ + O2 → 2 CO2 + 2 H2O + Protoporphyrinogen IX  (cytosol)
   Genes: EIL70854_1 or EIL79297_1

99. Protoporphyrinogen oxidase (aerobic), EC 1.3.3.4
   1.5 O2 + Protoporphyrinogen IX → 3 H2O + Protoporphyrin  (cytosol)
   Genes: EIL80275_1 or EIL80987_1

100. Protoporphyrinogen oxidase (anaerobic), EC 1.3.3.4
   3 Fumarate + Protoporphyrinogen IX → Protoporphyrin + 3 Succinate  (cytosol)
   Genes: EIL80987_1

101. Oxygen Independent coproporphyrinogen-III oxidase, EC 1.3.99.22
   2 S-Adenosyl-L-methionine + Coproporphyrinogen III → 2 CO2 + 2 5'-Deoxyadenosine + 2 L-Methionine + Protoporphyrinogen IX  (cytosol)
   Genes: EIL78319_1 or EIL78950_1

102. O-Phospho-4-hydroxy-L-threonine:2-oxoglutarate aminotransferase, EC 2.6.1.52
   L-Glutamate + 2-Oxo-3-hydroxy-4-phosphobutanoate ⇌ 2-Oxoglutarate + O-Phospho-4-hydroxy-L-threonine  (cytosol)
   Genes: EIL76492_1

103. 2-succinyl-5-enolpyruvyl-6-hydroxy-3-cyclohexene-1-carboxylate synthase, EC 2.2.1.9
   2-Oxoglutarate + H+ + Isochorismate → 2-succinyl-5-enolpyruvyl-6-hydroxy-3-cyclohexene-1-carboxylate + CO2  (cytosol)
   Genes: EIL71307_1

104. 2-succinyl-6-hydroxy-2,4-cyclohexadiene 1-carboxylate synthase, EC 4.2.99.20
   2-succinyl-5-enolpyruvyl-6-hydroxy-3-cyclohexene-1-carboxylate → 2-Succinyl-6-hydroxy-2,4-cyclohexadiene-1-carboxylate + Pyruvate  (cytosol)
   Genes: EIL71306_1

105. 4-Hydroxy-L-threonine synthase, EC 4.2.3.1
   H2O + O-Phospho-4-hydroxy-L-threonine → 4-Hydroxy-L-threonine + Phosphate  (cytosol)
   Genes: EIL82411_1

106. 4-Hydroxy-L-threonine kinase, EC 2.7.1
   4-Hydroxy-L-threonine + ATP → ADP + H+ + O-Phospho-4-hydroxy-L-threonine  (cytosol)
   Genes: EIL82412_1

107. 4-amino-2-methyl-5-phosphomethylpyrimidine synthetase
   5-amino-1-(5-phospho-D-ribosyl)imidazole + H2O → 4-Amino-2-methyl-5-phosphomethylpyrimidine + 2 Formate + 4 H+  (cytosol)
   Genes: EIL81079_1

108. Phosphomethylpyrimidine kinase, EC 2.7.4.7
   4-Amino-2-methyl-5-phosphomethylpyrimidine + ATP → 2-Methyl-4-amino-5-hydroxymethylpyrimidine diphosphate + ADP  (cytosol)
   Genes: EIL71790_1

109. 2-Methyl-4-amino-5-hydroxymethylpyrimidine diphosphatase
   2-Methyl-4-amino-5-hydroxymethylpyrimidine diphosphate + H2O → 4-Amino-2-methyl-5-phosphomethylpyrimidine + H+ + Phosphate  (cytosol)
   Genes: EIL75327_1 or EIL77199_1

110. 4-amino-2-methyl-5-phosphomethylpyrimidine synthetase
   5-amino-1-(5-phospho-D-ribosyl)imidazole + H2O + NAD+ → 4-Amino-2-methyl-5-phosphomethylpyrimidine + 2 Formate + 3 H+ + NADH  (cytosol)
   Genes: EIL81079_1

111. Aspartate 1-decarboxylase, EC 4.1.1.15
   L-Aspartate + H+ → Beta-Alanine + CO2  (cytosol)
   Genes: EIL82544_1

112. Pantothenate synthase, EC 6.3.2.1
   Beta-Alanine + ATP + (R)-Pantoate → AMP + H+ + (R)-Pantothenate + Diphosphate  (cytosol)
   Genes: EIL82542_1

113. Pantothenate kinase, EC 2.7.1.33
   ATP + (R)-Pantothenate → D-4'-Phosphopantothenate + ADP + H+  (cytosol)
   Genes: EIL81094_1

114. Phosphopantothenate-cysteine ligase, EC 6.3.2.5
   D-4'-Phosphopantothenate + CTP + L-Cysteine → N-((R)-4-Phosphopantothenoyl)-L-cysteine + CMP + H+ + Diphosphate  (cytosol)
   Genes: EIL79725_1

115. Phosphopantothenoylcysteine decarboxylase, EC 4.1.1.36
   N-((R)-4-Phosphopantothenoyl)-L-cysteine + H+ → CO2 + Pantetheine 4'-phosphate  (cytosol)
   Genes: EIL79725_1

116. Pantetheine-phosphate adenylyltransferase, EC 2.7.7.3
   ATP + H+ + Pantetheine 4'-phosphate → Dephospho-CoA + Diphosphate  (cytosol)
   Genes: EIL79730_1

117. Dephospho-CoA kinase, EC 2.7.1.24
   ATP + Dephospho-CoA → ADP + CoA + H+  (cytosol)
   Genes: EIL82576_1

118. L-aspartate oxidase
   L-Aspartate + Ubiquinone-8 → H+ + Iminoaspartate + Ubiquinol-8  (cytosol)
   Genes: EIL70611_1

119. L-aspartate oxidase, EC 1.5.99
   L-Aspartate + Fumarate → H+ + Iminoaspartate + Succinate  (cytosol)
   Genes: EIL70611_1

120. L-aspartate oxidase, EC 1.4.3.16
   L-Aspartate + O2 → H+ + Hydrogen peroxide + Iminoaspartate  (cytosol)
   Genes: EIL70611_1

121. Biotin synthase (ala-L producing)
   L-Cysteine + Dethiobiotin → L-Alanine + Biotin + 2 H+  (cytosol)
   Genes: EIL76092_1

122. Biotin synthase, EC 2.8.1.6
   S-Adenosyl-L-methionine + Dethiobiotin + Sulfur → Biotin + 5'-Deoxyadenosine + H+ + L-Methionine  (cytosol)
   Genes: EIL76092_1

123. Cobinamide adenyltransferase, EC 2.5.1.17
   ATP + Cobinamide + H+ ⇌ Adenosyl cobinamide + Inorganic triphosphate  (cytosol)
   Genes: EIL74120_1

124. Cob(I)alamin adenosyltransferase, EC 2.5.1.17
   ATP + Cob(I)alamin + H+ ⇌ Adenosylcobalamin + Inorganic triphosphate  (cytosol)
   Genes: EIL74120_1

125. Cobinamide adenyltransferase
   ATP + Cobinamide + H2O → Adenosyl cobinamide + Phosphate + Diphosphate  (cytosol)
   Genes: EIL74120_1

126. Cob(I)alamin adenosyltransferase, EC 2.5.1.17
   ATP + Cob(I)alamin + H2O → Adenosylcobalamin + Phosphate + Diphosphate  (cytosol)
   Genes: EIL74120_1

127. Chorismate pyruvate lyase, EC 4.1.3.40
   Chorismate → 4-Hydroxybenzoate + Pyruvate  (cytosol)
   Genes: EIL81421_1

128. Cyclic pyranopterin monophosphate synthase, EC 4.1.99.18
   GTP + H2O → Cyclic pyranopterin monophosphate + Diphosphate  (cytosol)
   Genes: EIL76085_1 and EIL76140_1

129. 3,4-Dihydroxy-2-butanone-4-phosphate synthase, EC 4.1.99.12
   D-Ribulose 5-phosphate → 3,4-dihydroxy-2-butanone 4-phosphate + Formate + H+  (cytosol)
   Genes: EIL73411_1

130. Riboflavin synthase, EC 2.5.1.78
   4-(1-D-Ribitylamino)-5-aminouracil + 3,4-dihydroxy-2-butanone 4-phosphate → 6,7-Dimethyl-8-(1-D-ribityl)lumazine + 2 H2O + Phosphate  (cytosol)
   Genes: EIL72725_1

131. Riboflavin synthase, EC 2.5.1.9
   2 6,7-Dimethyl-8-(1-D-ribityl)lumazine → 4-(1-D-Ribitylamino)-5-aminouracil + Riboflavin  (cytosol)
   Genes: EIL75117_1

132. Flavin reductase, EC 1.5.1.41
   H+ + NADPH + Riboflavin → NADP+ + Reduced riboflavin  (cytosol)
   Genes: EIL80981_1 or (EIL77874_1 and EIL77875_1)

133. Flavin reductase (NAD), EC 1.5.1.41
   H+ + NADH + Riboflavin → NAD+ + Reduced riboflavin  (cytosol)
   Genes: EIL80981_1

134. Riboflavin kinase, EC 2.7.1.26
   ATP + Riboflavin → ADP + FMN + H+  (cytosol)
   Genes: EIL82392_1

135. FMN adenylyltransferase, EC 2.7.7.2
   ATP + FMN + H+ → FAD + Diphosphate  (cytosol)
   Genes: EIL82392_1

136. FMN reductase, EC 1.5.1.42
   FMN + H+ + NADH → Reduced FMN + NAD+  (cytosol)
   Genes: EIL74908_1 or EIL76623_1 or EIL79647_1 or EIL80981_1

137. FMN reductase, EC 1.5.1.39
   FMN + H+ + NADPH → Reduced FMN + NADP+  (cytosol)
   Genes: EIL76623_1 or EIL79647_1 or EIL80981_1 or (EIL77874_1 and EIL77875_1)

138. 2 3 dihydroxybenzoylserine hydrolase
   2,3-dihydroxybenzoylserine + H2O → 2,3-Dihydroxybenzoate + H+ + L-Serine  (cytosol)

139. 2,3-dihydro-2,3-dihydroxybenzoate dehydrogenase, EC 1.3.1.28
   2,3-Dihydro-2,3-dihydroxybenzoate + NAD+ ⇌ 2,3-Dihydroxybenzoate + H+ + NADH  (cytosol)
   Genes: EIL75680_1

140. 2,3-dihydroxybenzoate adenylate synthase, EC 2.7.7.58
   2,3-Dihydroxybenzoate + ATP + H+ → (2,3-Dihydroxybenzoyl)adenylate + Diphosphate  (cytosol)
   Genes: EIL72295_1 or EIL75667_1

141. Enterochelin synthase
   3 (2,3-Dihydroxybenzoyl)adenylate + 3 L-seryl-AMP → 6 AMP + Enterochelin + 9 H+  (cytosol)
   Genes: EIL75587_1

142. Enterochelin synthase
   3 (2,3-Dihydroxybenzoyl)adenylate + 3 L-seryl-AMP → 6 AMP + Enterochelin + 6 H+  (cytosol)
   Genes: EIL75587_1

143. 2,3-dihydroxybenzoate adenylate synthase, EC 2.7.7.58
   2,3-Dihydroxybenzoate + ATP → (2,3-Dihydroxybenzoyl)adenylate + Diphosphate  (cytosol)
   Genes: EIL75667_1

144. (L-seryl)adenylate synthase
   ATP + H+ + L-Serine ⇌ Diphosphate + L-seryl-AMP  (cytosol)
   Genes: EIL75582_1

145. 1-Deoxy-D-xylulose kinase, EC 2.7.1
   ATP + 1-deoxy-D-xylulose → ADP + 1-deoxy-D-xylulose 5-phosphate + H+  (cytosol)
   Genes: EIL79794_1

146. Erythrose 4-phosphate dehydrogenase, EC 1.2.1.72
   D-Erythrose 4-phosphate + H2O + NAD+ ⇌ 4-Phospho-D-erythronate + 2 H+ + NADH  (cytosol)
   Genes: EIL72561_1 or EIL78231_1

147. Erythronate 4-phosphate (4per) dehydrogenase, EC 1.1.1.290
   4-Phospho-D-erythronate + NAD+ ⇌ H+ + NADH + 2-Oxo-3-hydroxy-4-phosphobutanoate  (cytosol)
   Genes: EIL71137_1

148. FAD reductase, EC 1.5.1.45
   FAD + H+ + NADH → FADH2 + NAD+  (cytosol)
   Genes: EIL71791_1 or EIL80981_1

149. FAD reductase, EC 1.5.1.45
   FAD + H+ + NADPH → FADH2 + NADP+  (cytosol)
   Genes: EIL77874_1 and EIL77875_1

150. GDP diphosphokinase, EC 2.7.6.5
   ATP + GDP → AMP + H+ + Guanosine 3',5'-bis(diphosphate)  (cytosol)
   Genes: EIL77852_1 or EIL79714_1

151. Guanosine-3',5'-bis(diphosphate) 3'-diphosphatase, EC 3.1.7.2
   H2O + Guanosine 3',5'-bis(diphosphate) → GDP + Diphosphate  (cytosol)
   Genes: EIL79714_1

152. Glutathione hydralase (periplasmic), EC 3.4.19, 3.4.19.13
   Reduced glutathione + H2O → Cys-Gly + L-Glutamate  (periplasm)
   Genes: EIL72209_1 or EIL79366_1

153. GTP cyclohydrolase I, EC 3.5.4.16
   GTP + H2O → 2-Amino-4-hydroxy-6-(erythro-1,2,3-trihydroxypropyl)dihydropteridine triphosphate + Formate + H+  (cytosol)
   Genes: EIL71690_1

154. Dihydroneopterin triphosphate pyrophosphatase, EC 3.6.1.67
   2-Amino-4-hydroxy-6-(erythro-1,2,3-trihydroxypropyl)dihydropteridine triphosphate + H2O → Dihydroneopterin monophosphate + H+ + Diphosphate  (cytosol)
   Genes: EIL72426_1 or EIL77994_1 or EIL80939_1 or EIL82579_1

155. Dihydroneopterin monophosphate dephosphorylase, EC 3.6.1.-
   Dihydroneopterin monophosphate + H2O → Dihydroneopterin + Phosphate  (cytosol)
   Genes: EIL77994_1 or EIL80939_1

156. Dihydroneopterin aldolase reversible, EC 4.1.2.25
   Dihydroneopterin ⇌ 6-hydroxymethyl dihydropterin + Glycolaldehyde  (cytosol)
   Genes: EIL73422_1

157. 6-hydroxymethyl-dihydropterin pyrophosphokinase, EC 2.7.6.3
   6-hydroxymethyl dihydropterin + ATP → 6-hydroxymethyl-dihydropterin pyrophosphate + AMP + H+  (cytosol)
   Genes: EIL82533_1

158. GTP cyclohydrolase II (25drapp), EC 3.5.4.25
   GTP + 3 H2O → 2,5-Diamino-6-(ribosylamino)-4-(3H)-pyrimidinone 5'-phosphate + Formate + 2 H+ + Diphosphate  (cytosol)
   Genes: EIL74262_1

159. Diaminohydroxyphosphoribosylaminopryrimidine deaminase (25drapp), EC 3.5.4.26
   2,5-Diamino-6-(ribosylamino)-4-(3H)-pyrimidinone 5'-phosphate + H+ + H2O → 5-Amino-6-(5'-phosphoribosylamino)uracil + Ammonium  (cytosol)
   Genes: EIL75118_1

160. 5-amino-6-(5-phosphoribosylamino)uracil reductase, EC 1.1.1.193
   5-Amino-6-(5'-phosphoribosylamino)uracil + H+ + NADPH → 5-Amino-6-(5'-phosphoribitylamino)uracil + NADP+  (cytosol)
   Genes: EIL75118_1

161. Pyrimidine phosphatase, EC 3.1.3.-
   5-Amino-6-(5'-phosphoribitylamino)uracil + H2O → 4-(1-D-Ribitylamino)-5-aminouracil + Phosphate  (cytosol)
   Genes: EIL81452_1

162. GTP diphosphokinase, EC 2.7.6.5
   ATP + GTP → AMP + Guanosine 3'-diphosphate 5'-triphosphate + H+  (cytosol)
   Genes: EIL77852_1

163. Guanosine 3'-diphosphate 5'-triphosphate 3'-diphosphatase, EC 3.1.7.2
   Guanosine 3'-diphosphate 5'-triphosphate + H2O → GTP + Diphosphate  (cytosol)
   Genes: EIL79714_1

164. Guanosine-5'-triphosphate,3'-diphosphate diphosphatase, EC 3.6.1.40
   Guanosine 3'-diphosphate 5'-triphosphate + H2O → H+ + Phosphate + Guanosine 3',5'-bis(diphosphate)  (cytosol)
   Genes: EIL80896_1

165. Hydroxyethylthiazole kinase, EC 2.7.1.50
   4-Methyl-5-(2-hydroxyethyl)-thiazole + ATP → 4-Methyl-5-(2-phosphoethyl)-thiazole + ADP + H+  (cytosol)
   Genes: EIL71791_1

166. Hydroxymethylpyrimidine kinase (ATP), EC 2.7.1.49
   4-Amino-5-hydroxymethyl-2-methylpyrimidine + ATP → 4-Amino-2-methyl-5-phosphomethylpyrimidine + ADP + H+  (cytosol)
   Genes: EIL70838_1 or EIL71790_1

167. Isochorismate synthase, EC 5.4.4.2
   Chorismate ⇌ Isochorismate  (cytosol)
   Genes: EIL71308_1 or EIL75668_1

168. Isochorismatase, EC 3.3.2.1
   H2O + Isochorismate → 2,3-Dihydro-2,3-dihydroxybenzoate + Pyruvate  (cytosol)
   Genes: EIL75681_1

169. Lipoate-ATP adenylate transferase, EC 2.7.7.63
   ATP + Lipoate → Lipoyl-AMP + Diphosphate  (cytosol)
   Genes: EIL82432_1

170. Lipoyl-adenylate protein ligase
   Lipoyl-AMP → AMP + Lipoate (protein bound)  (cytosol)
   Genes: EIL82432_1

171. Lipoyl(octanoyl) transferase
   H+ + Octanoyl-ACP (n-C8:0ACP) → Acyl carrier protein + Octanoate (protein bound)  (cytosol)
   Genes: EIL75734_1

172. 3-methyl-2-oxobutanoate hydroxymethyltransferase, EC 2.1.2.11
   3-Methyl-2-oxobutanoate + H2O + 5,10-Methylenetetrahydrofolate → 2-Dehydropantoate + 5,6,7,8-Tetrahydrofolate  (cytosol)
   Genes: EIL82541_1

173. 2-dehydropantoate 2-reductase, EC 1.1.1.169
   2-Dehydropantoate + H+ + NADPH → NADP+ + (R)-Pantoate  (cytosol)
   Genes: EIL75107_1 or EIL80893_1

174. NAD diphosphatase, EC 3.6.1.9
   H2O + NAD+ → AMP + 2 H+ + NMN  (cytosol)
   Genes: EIL70895_1 or EIL81077_1

175. Nicotinamide-nucleotide adenylyltransferase, EC 2.7.7.18
   ATP + H+ + NMN → NAD+ + Diphosphate  (cytosol)
   Genes: EIL75725_1 or EIL82428_1

176. NAD kinase, EC 2.7.1.23
   ATP + NAD+ → ADP + H+ + NADP+  (cytosol)
   Genes: EIL77449_1

177. NAD nucleosidase, EC 3.5.1.-
   H2O + NAD+ → ADPribose + H+ + Nicotinamide  (cytosol)

178. Nicotinamidase, EC 3.5.1.19
   H2O + Nicotinamide → Nicotinate + Ammonium  (cytosol)
   Genes: EIL72550_1 or EIL80961_1

179. Nicotinic acid mononucleotide pyrophosphorylase, EC 6.3.4.21
   ATP + H2O + Nicotinate + 5-Phospho-alpha-D-ribose 1-diphosphate → ADP + Nicotinate D-ribonucleotide + Phosphate + Diphosphate  (cytosol)
   Genes: EIL76467_1

180. NAD synthase (nh3), EC 6.3.1.5
   ATP + Deamino-NAD+ + Ammonium → AMP + H+ + NAD+ + Diphosphate  (cytosol)
   Genes: EIL72522_1

181. Nmn hydrolysis, EC 3.1.3.5
   H2O + NMN → Phosphate + N Ribosylnicotinamide C11H15N2O5  (extracellular space)
   Genes: EIL77873_1 or EIL77875_1

182. Octanoate non-lipoylated apo domain ligase
   ATP + H+ + Octanoate (n-C8:0) → AMP + Octanoate (protein bound) + Diphosphate  (cytosol)
   Genes: EIL82432_1

183. Ribosylnicotinamide kinase, EC 2.7.1.22
   ATP + N Ribosylnicotinamide C11H15N2O5 → ADP + H+ + NMN  (cytosol)
   Genes: EIL75446_1 or EIL82428_1

184. Thiamine kinase, EC 2.7.1.89
   ATP + Thiamin → ADP + H+ + Thiamin monophosphate  (cytosol)
   Genes: EIL77065_1

185. Tyrosine lyase, EC 4.1.99.19
   S-Adenosyl-L-methionine + NADPH + L-Tyrosine → P-Cresol + 5'-Deoxyadenosine + Dehydroglycine + H+ + L-Methionine + NADP+  (cytosol)
   Genes: EIL81083_1

Subsystem: Cofactor and Prosthetic Group Biosynthesis